Fatty acid metabolism - Hahella sp. KA22
KEGG pathway hahe01212
Organism: Hahella sp. KA22 (Prokaryotes > Bacteria > other Gammaproteobacteria > Hahella)
Derived from the reference map by orthology, which does not show that the pathway is active here.
Only part of this genome's gene assignments is listed here.
Class: Pathway map

beta-Oxidation (module M00087, complete in this genome)
1. Palmitoyl-CoA => trans-Hexadec-2-enoyl-CoA. Palmitoyl-CoA + FAD <=> trans-Hexadec-2-enoyl-CoA + FADH2 (R01279, EC 1.3.8.7, 1.3.8.8, 1.3.99.-). Catalysed by acyl-CoA dehydrogenase: ENC22_17565, ENC22_25340, ENC22_29065; long-chain-acyl-CoA dehydrogenase: ENC22_04990; acyl-CoA dehydrogenase: ENC22_19675.
2. trans-Hexadec-2-enoyl-CoA <=> (S)-3-Hydroxyhexadecanoyl-CoA. (S)-3-Hydroxyhexadecanoyl-CoA <=> trans-Hexadec-2-enoyl-CoA + H2O (R04738, EC 4.2.1.17). Catalysed by 3-hydroxyacyl-CoA dehydrogenase / enoyl-CoA hydratase / 3-hydroxybutyryl-CoA epimerase: ENC22_15285, ENC22_20465; 3-hydroxyacyl-CoA dehydrogenase / enoyl-CoA hydratase / 3-hydroxybutyryl-CoA epimerase / enoyl-CoA isomerase: fadB (ENC22_09075).
3. (S)-3-Hydroxyhexadecanoyl-CoA <=> 3-Oxopalmitoyl-CoA. (S)-3-Hydroxyhexadecanoyl-CoA + NAD+ <=> 3-Oxopalmitoyl-CoA + NADH + H+ (R04737, EC 1.1.1.35). Catalysed by 3-hydroxyacyl-CoA dehydrogenase / enoyl-CoA hydratase / 3-hydroxybutyryl-CoA epimerase: ENC22_15285, ENC22_20465; 3-hydroxyacyl-CoA dehydrogenase / enoyl-CoA hydratase / 3-hydroxybutyryl-CoA epimerase / enoyl-CoA isomerase: fadB.
4. 3-Oxopalmitoyl-CoA <=> Tetradecanoyl-CoA + Acetyl-CoA. Tetradecanoyl-CoA + Acetyl-CoA <=> CoA + 3-Oxopalmitoyl-CoA (R03991, EC 2.3.1.16). Catalysed by acetyl-CoA acyltransferase: fadA (ENC22_09080).
5. Tetradecanoyl-CoA => trans-Tetradec-2-enoyl-CoA. Tetradecanoyl-CoA + FAD <=> trans-Tetradec-2-enoyl-CoA + FADH2 (R03990, EC 1.3.8.7, 1.3.8.8, 1.3.99.-). Catalysed by acyl-CoA dehydrogenase: ENC22_17565, ENC22_25340, ENC22_29065; long-chain-acyl-CoA dehydrogenase: ENC22_04990; acyl-CoA dehydrogenase: ENC22_19675.
6. trans-Tetradec-2-enoyl-CoA <=> (S)-3-Hydroxytetradecanoyl-CoA. (S)-3-Hydroxytetradecanoyl-CoA <=> trans-Tetradec-2-enoyl-CoA + H2O (R04740, EC 4.2.1.17). Catalysed by 3-hydroxyacyl-CoA dehydrogenase / enoyl-CoA hydratase / 3-hydroxybutyryl-CoA epimerase: ENC22_15285, ENC22_20465; 3-hydroxyacyl-CoA dehydrogenase / enoyl-CoA hydratase / 3-hydroxybutyryl-CoA epimerase / enoyl-CoA isomerase: fadB.
7. (S)-3-Hydroxytetradecanoyl-CoA <=> 3-Oxotetradecanoyl-CoA. (S)-3-Hydroxytetradecanoyl-CoA + NAD+ <=> 3-Oxotetradecanoyl-CoA + NADH (R04739, EC 1.1.1.35). Catalysed by 3-hydroxyacyl-CoA dehydrogenase / enoyl-CoA hydratase / 3-hydroxybutyryl-CoA epimerase: ENC22_15285, ENC22_20465; 3-hydroxyacyl-CoA dehydrogenase / enoyl-CoA hydratase / 3-hydroxybutyryl-CoA epimerase / enoyl-CoA isomerase: fadB.
8. 3-Oxotetradecanoyl-CoA <=> Lauroyl-CoA + Acetyl-CoA. Lauroyl-CoA + Acetyl-CoA <=> CoA + 3-Oxotetradecanoyl-CoA (R03858, EC 2.3.1.16). Catalysed by acetyl-CoA acyltransferase: fadA.
9. Lauroyl-CoA => 2-trans-Dodecenoyl-CoA. Lauroyl-CoA + FAD <=> 2-trans-Dodecenoyl-CoA + FADH2 (R03857, EC 1.3.8.7, 1.3.8.8, 1.3.99.-). Catalysed by acyl-CoA dehydrogenase: ENC22_17565, ENC22_25340, ENC22_29065; long-chain-acyl-CoA dehydrogenase: ENC22_04990; acyl-CoA dehydrogenase: ENC22_19675.
10. 2-trans-Dodecenoyl-CoA <=> (S)-3-Hydroxydodecanoyl-CoA. (S)-3-Hydroxydodecanoyl-CoA <=> 2-trans-Dodecenoyl-CoA + H2O (R04170, EC 4.2.1.17). Catalysed by 3-hydroxyacyl-CoA dehydrogenase / enoyl-CoA hydratase / 3-hydroxybutyryl-CoA epimerase: ENC22_15285, ENC22_20465; 3-hydroxyacyl-CoA dehydrogenase / enoyl-CoA hydratase / 3-hydroxybutyryl-CoA epimerase / enoyl-CoA isomerase: fadB.
11. (S)-3-Hydroxydodecanoyl-CoA <=> 3-Oxododecanoyl-CoA. (S)-3-Hydroxydodecanoyl-CoA + NAD+ <=> 3-Oxododecanoyl-CoA + NADH + H+ (R04741, EC 1.1.1.35). Catalysed by 3-hydroxyacyl-CoA dehydrogenase / enoyl-CoA hydratase / 3-hydroxybutyryl-CoA epimerase: ENC22_15285, ENC22_20465; 3-hydroxyacyl-CoA dehydrogenase / enoyl-CoA hydratase / 3-hydroxybutyryl-CoA epimerase / enoyl-CoA isomerase: fadB.
12. 3-Oxododecanoyl-CoA <=> Decanoyl-CoA + Acetyl-CoA. Decanoyl-CoA + Acetyl-CoA <=> CoA + 3-Oxododecanoyl-CoA (R04742, EC 2.3.1.16). Catalysed by acetyl-CoA acyltransferase: fadA.
13. Decanoyl-CoA => trans-Dec-2-enoyl-CoA. Decanoyl-CoA + FAD <=> trans-Dec-2-enoyl-CoA + FADH2 (R04754, EC 1.3.8.7, 1.3.8.8, 1.3.99.-). Catalysed by acyl-CoA dehydrogenase: ENC22_17565, ENC22_25340, ENC22_29065; long-chain-acyl-CoA dehydrogenase: ENC22_04990; acyl-CoA dehydrogenase: ENC22_19675.
14. trans-Dec-2-enoyl-CoA <=> (S)-Hydroxydecanoyl-CoA. (S)-Hydroxydecanoyl-CoA <=> trans-Dec-2-enoyl-CoA + H2O (R04744, EC 4.2.1.17). Catalysed by 3-hydroxyacyl-CoA dehydrogenase / enoyl-CoA hydratase / 3-hydroxybutyryl-CoA epimerase: ENC22_15285, ENC22_20465; 3-hydroxyacyl-CoA dehydrogenase / enoyl-CoA hydratase / 3-hydroxybutyryl-CoA epimerase / enoyl-CoA isomerase: fadB.
15. (S)-Hydroxydecanoyl-CoA <=> 3-Oxodecanoyl-CoA. Reaction R04743.
16. 3-Oxodecanoyl-CoA <=> Octanoyl-CoA + Acetyl-CoA. Octanoyl-CoA + Acetyl-CoA <=> CoA + 3-Oxodecanoyl-CoA (R03778, EC 2.3.1.16). Catalysed by acetyl-CoA acyltransferase: fadA.
17. Octanoyl-CoA => trans-Oct-2-enoyl-CoA. Octanoyl-CoA + FAD <=> trans-Oct-2-enoyl-CoA + FADH2 (R03777, EC 1.3.8.7, 1.3.8.8, 1.3.99.-). Catalysed by acyl-CoA dehydrogenase: ENC22_17565, ENC22_25340, ENC22_29065; long-chain-acyl-CoA dehydrogenase: ENC22_04990; acyl-CoA dehydrogenase: ENC22_19675.
18. trans-Oct-2-enoyl-CoA <=> (S)-3-Hydroxyoctanoyl-CoA. (S)-3-Hydroxyoctanoyl-CoA <=> trans-Oct-2-enoyl-CoA + H2O (R04746, EC 4.2.1.17). Catalysed by 3-hydroxyacyl-CoA dehydrogenase / enoyl-CoA hydratase / 3-hydroxybutyryl-CoA epimerase: ENC22_15285, ENC22_20465; 3-hydroxyacyl-CoA dehydrogenase / enoyl-CoA hydratase / 3-hydroxybutyryl-CoA epimerase / enoyl-CoA isomerase: fadB.
19. (S)-3-Hydroxyoctanoyl-CoA <=> 3-Oxooctanoyl-CoA. (S)-3-Hydroxyoctanoyl-CoA + NAD+ <=> 3-Oxooctanoyl-CoA + NADH + H+ (R04745, EC 1.1.1.35). Catalysed by 3-hydroxyacyl-CoA dehydrogenase / enoyl-CoA hydratase / 3-hydroxybutyryl-CoA epimerase: ENC22_15285, ENC22_20465; 3-hydroxyacyl-CoA dehydrogenase / enoyl-CoA hydratase / 3-hydroxybutyryl-CoA epimerase / enoyl-CoA isomerase: fadB.
20. 3-Oxooctanoyl-CoA <=> Hexanoyl-CoA + Acetyl-CoA. Hexanoyl-CoA + Acetyl-CoA <=> CoA + 3-Oxooctanoyl-CoA (R04747, EC 2.3.1.16). Catalysed by acetyl-CoA acyltransferase: fadA.
21. Hexanoyl-CoA => trans-Hex-2-enoyl-CoA. Hexanoyl-CoA + FAD <=> trans-Hex-2-enoyl-CoA + FADH2 (R04751, EC 1.3.8.7, 1.3.8.8, 1.3.99.-). Catalysed by acyl-CoA dehydrogenase: ENC22_17565, ENC22_25340, ENC22_29065; long-chain-acyl-CoA dehydrogenase: ENC22_04990; acyl-CoA dehydrogenase: ENC22_19675.
22. trans-Hex-2-enoyl-CoA <=> (S)-Hydroxyhexanoyl-CoA. (S)-Hydroxyhexanoyl-CoA <=> trans-Hex-2-enoyl-CoA + H2O (R04749, EC 4.2.1.17). Catalysed by 3-hydroxyacyl-CoA dehydrogenase / enoyl-CoA hydratase / 3-hydroxybutyryl-CoA epimerase: ENC22_15285, ENC22_20465; 3-hydroxyacyl-CoA dehydrogenase / enoyl-CoA hydratase / 3-hydroxybutyryl-CoA epimerase / enoyl-CoA isomerase: fadB.
23. (S)-Hydroxyhexanoyl-CoA <=> 3-Oxohexanoyl-CoA. (S)-Hydroxyhexanoyl-CoA + NAD+ <=> 3-Oxohexanoyl-CoA + NADH + H+ (R04748, EC 1.1.1.35). Catalysed by 3-hydroxyacyl-CoA dehydrogenase / enoyl-CoA hydratase / 3-hydroxybutyryl-CoA epimerase: ENC22_15285, ENC22_20465; 3-hydroxyacyl-CoA dehydrogenase / enoyl-CoA hydratase / 3-hydroxybutyryl-CoA epimerase / enoyl-CoA isomerase: fadB.
24. 3-Oxohexanoyl-CoA <=> Butanoyl-CoA + Acetyl-CoA. Acetyl-CoA + Butanoyl-CoA <=> CoA + 3-Oxohexanoyl-CoA (R01177, EC 2.3.1.16, 2.3.1.9). Catalysed by acetyl-CoA C-acetyltransferase: ENC22_06590, ENC22_15280, ENC22_20460, ENC22_23665; acetyl-CoA acyltransferase: fadA.
25. Butanoyl-CoA <=> Crotonoyl-CoA. Butanoyl-CoA + FAD <=> FADH2 + Crotonoyl-CoA (R01175, EC 1.3.8.7, 1.3.99.-). Catalysed by acyl-CoA dehydrogenase: ENC22_17565, ENC22_25340, ENC22_29065; acyl-CoA dehydrogenase: ENC22_19675.
26. Crotonoyl-CoA <=> (S)-3-Hydroxybutanoyl-CoA. (S)-3-Hydroxybutanoyl-CoA <=> Crotonoyl-CoA + H2O (R03026, EC 4.2.1.17). Catalysed by 3-hydroxyacyl-CoA dehydrogenase / enoyl-CoA hydratase / 3-hydroxybutyryl-CoA epimerase: ENC22_15285, ENC22_20465; 3-hydroxyacyl-CoA dehydrogenase / enoyl-CoA hydratase / 3-hydroxybutyryl-CoA epimerase / enoyl-CoA isomerase: fadB.
27. (S)-3-Hydroxybutanoyl-CoA <=> Acetoacetyl-CoA. (S)-3-Hydroxybutanoyl-CoA + NAD+ <=> Acetoacetyl-CoA + NADH + H+ (R01975, EC 1.1.1.35). Catalysed by 3-hydroxyacyl-CoA dehydrogenase / enoyl-CoA hydratase / 3-hydroxybutyryl-CoA epimerase: ENC22_15285, ENC22_20465; 3-hydroxyacyl-CoA dehydrogenase / enoyl-CoA hydratase / 3-hydroxybutyryl-CoA epimerase / enoyl-CoA isomerase: fadB.
28. Acetoacetyl-CoA <=> Acetyl-CoA. 2 Acetyl-CoA <=> CoA + Acetoacetyl-CoA (R00238, EC 2.3.1.16, 2.3.1.9). Catalysed by acetyl-CoA C-acetyltransferase: ENC22_06590, ENC22_15280, ENC22_20460, ENC22_23665; acetyl-CoA acyltransferase: fadA.

Fatty acid biosynthesis, elongation (module M00083, complete in this genome)
1. Acetyl-[acyl-carrier protein] + Malonyl-[acyl-carrier protein] => Acetoacetyl-[acp]. Reaction R04355.
2. Acetoacetyl-[acp] => (3R)-3-Hydroxybutanoyl-[acyl-carrier protein]. (3R)-3-Hydroxybutanoyl-[acyl-carrier protein] + NADP+ <=> Acetoacetyl-[acp] + NADPH + H+ (R04533, EC 1.1.1.100). Catalysed by 3-oxoacyl-[acyl-carrier protein] reductase: ENC22_07305, ENC22_09715, ENC22_16145.
3. (3R)-3-Hydroxybutanoyl-[acyl-carrier protein] => But-2-enoyl-[acyl-carrier protein]. (3R)-3-Hydroxybutanoyl-[acyl-carrier protein] <=> But-2-enoyl-[acyl-carrier protein] + H2O (R04428, EC 4.2.1.59). Catalysed by 3-hydroxyacyl-[acyl-carrier-protein] dehydratase: fabZ (ENC22_06850).
4. But-2-enoyl-[acyl-carrier protein] => Butyryl-[acp]. Reaction R04429 or R04430.
5. Butyryl-[acp] + Malonyl-[acyl-carrier protein] => 3-Oxohexanoyl-[acp]. Reaction R04952.
6. 3-Oxohexanoyl-[acp] => (3R)-3-Hydroxyhexanoyl-[acyl-carrier protein]. (3R)-3-Hydroxyhexanoyl-[acyl-carrier protein] + NADP+ <=> 3-Oxohexanoyl-[acp] + NADPH + H+ (R04953, EC 1.1.1.100). Catalysed by 3-oxoacyl-[acyl-carrier protein] reductase: ENC22_07305, ENC22_09715, ENC22_16145.
7. (3R)-3-Hydroxyhexanoyl-[acyl-carrier protein] => trans-Hex-2-enoyl-[acp]. (3R)-3-Hydroxyhexanoyl-[acyl-carrier protein] <=> trans-Hex-2-enoyl-[acp] + H2O (R04954, EC 4.2.1.59). Catalysed by 3-hydroxyacyl-[acyl-carrier-protein] dehydratase: fabZ.
8. trans-Hex-2-enoyl-[acp] => Hexanoyl-[acp]. Reaction R04955 or R04956.
9. Hexanoyl-[acp] + Malonyl-[acyl-carrier protein] => 3-Oxooctanoyl-[acp]. Reaction R04957.
10. 3-Oxooctanoyl-[acp] => (3R)-3-Hydroxyoctanoyl-[acyl-carrier protein]. (3R)-3-Hydroxyoctanoyl-[acyl-carrier protein] + NADP+ <=> 3-Oxooctanoyl-[acp] + NADPH + H+ (R04536, EC 1.1.1.100). Catalysed by 3-oxoacyl-[acyl-carrier protein] reductase: ENC22_07305, ENC22_09715, ENC22_16145.
11. (3R)-3-Hydroxyoctanoyl-[acyl-carrier protein] => trans-Oct-2-enoyl-[acp]. (3R)-3-Hydroxyoctanoyl-[acyl-carrier protein] <=> trans-Oct-2-enoyl-[acp] + H2O (R04537, EC 4.2.1.59). Catalysed by 3-hydroxyacyl-[acyl-carrier-protein] dehydratase: fabZ.
12. trans-Oct-2-enoyl-[acp] => Octanoyl-[acp]. Reaction R04958 or R04959.
13. Octanoyl-[acp] + Malonyl-[acyl-carrier protein] => 3-Oxodecanoyl-[acp]. Reaction R04960.
14. 3-Oxodecanoyl-[acp] => (3R)-3-Hydroxydecanoyl-[acyl-carrier protein]. (3R)-3-Hydroxydecanoyl-[acyl-carrier protein] + NADP+ <=> 3-Oxodecanoyl-[acp] + NADPH (R04534, EC 1.1.1.100). Catalysed by 3-oxoacyl-[acyl-carrier protein] reductase: ENC22_07305, ENC22_09715, ENC22_16145.
15. (3R)-3-Hydroxydecanoyl-[acyl-carrier protein] => trans-Dec-2-enoyl-[acp]. (3R)-3-Hydroxydecanoyl-[acyl-carrier protein] <=> trans-Dec-2-enoyl-[acp] + H2O (R04535, EC 4.2.1.59). Catalysed by 3-hydroxyacyl-[acyl-carrier-protein] dehydratase: fabZ.
16. trans-Dec-2-enoyl-[acp] => Decanoyl-[acp]. Reaction R04961 or R04962.
17. Decanoyl-[acp] + Malonyl-[acyl-carrier protein] => 3-Oxododecanoyl-[acp]. Reaction R04963.
18. 3-Oxododecanoyl-[acp] => (3R)-3-Hydroxydodecanoyl-[acyl-carrier protein]. (3R)-3-Hydroxydodecanoyl-[acyl-carrier protein] + NADP+ <=> 3-Oxododecanoyl-[acp] + NADPH + H+ (R04964, EC 1.1.1.100). Catalysed by 3-oxoacyl-[acyl-carrier protein] reductase: ENC22_07305, ENC22_09715, ENC22_16145.
19. (3R)-3-Hydroxydodecanoyl-[acyl-carrier protein] => trans-Dodec-2-enoyl-[acp]. (3R)-3-Hydroxydodecanoyl-[acyl-carrier protein] <=> trans-Dodec-2-enoyl-[acp] + H2O (R04965, EC 4.2.1.59). Catalysed by 3-hydroxyacyl-[acyl-carrier-protein] dehydratase: fabZ.
20. trans-Dodec-2-enoyl-[acp] => Dodecanoyl-[acyl-carrier protein]. Reaction R04724 or R04725.
21. Dodecanoyl-[acyl-carrier protein] + Malonyl-[acyl-carrier protein] => 3-Oxotetradecanoyl-[acp]. Reaction R04726.
22. 3-Oxotetradecanoyl-[acp] => (3R)-3-Hydroxytetradecanoyl-[acyl-carrier protein]. (3R)-3-Hydroxytetradecanoyl-[acyl-carrier protein] + NADP+ <=> 3-Oxotetradecanoyl-[acp] + NADPH + H+ (R04566, EC 1.1.1.100). Catalysed by 3-oxoacyl-[acyl-carrier protein] reductase: ENC22_07305, ENC22_09715, ENC22_16145.
23. (3R)-3-Hydroxytetradecanoyl-[acyl-carrier protein] => trans-Tetradec-2-enoyl-[acp]. (3R)-3-Hydroxytetradecanoyl-[acyl-carrier protein] <=> trans-Tetradec-2-enoyl-[acp] + H2O (R04568, EC 4.2.1.59). Catalysed by 3-hydroxyacyl-[acyl-carrier-protein] dehydratase: fabZ.
24. trans-Tetradec-2-enoyl-[acp] => Tetradecanoyl-[acp]. Reaction R04966 or R04967.
25. Tetradecanoyl-[acp] + Malonyl-[acyl-carrier protein] => 3-Oxohexadecanoyl-[acp]. Reaction R04968.
26. 3-Oxohexadecanoyl-[acp] => (3R)-3-Hydroxypalmitoyl-[acyl-carrier protein]. (3R)-3-Hydroxypalmitoyl-[acyl-carrier protein] + NADP+ <=> 3-Oxohexadecanoyl-[acp] + NADPH + H+ (R04543, EC 1.1.1.100). Catalysed by 3-oxoacyl-[acyl-carrier protein] reductase: ENC22_07305, ENC22_09715, ENC22_16145.
27. (3R)-3-Hydroxypalmitoyl-[acyl-carrier protein] => trans-Hexadec-2-enoyl-[acp]. (3R)-3-Hydroxypalmitoyl-[acyl-carrier protein] <=> trans-Hexadec-2-enoyl-[acp] + H2O (R04544, EC 4.2.1.59). Catalysed by 3-hydroxyacyl-[acyl-carrier-protein] dehydratase: fabZ.
28. trans-Hexadec-2-enoyl-[acp] => Hexadecanoyl-[acp]. Reaction R04969 or R04970.

Further reactions
  Acetyl-CoA => Malonyl-CoA. ATP + Acetyl-CoA + HCO3- <=> ADP + Orthophosphate + Malonyl-CoA (R00742, EC 6.4.1.2). Catalysed by acetyl-CoA carboxylase, biotin carboxylase subunit: accC (ENC22_25860); acetyl-CoA carboxylase carboxyl transferase subunit alpha: accA (ENC22_21475).
  Hexadecanoic acid => Palmitoyl-CoA. ATP + Hexadecanoic acid + CoA <=> AMP + Palmitoyl-CoA + Diphosphate (R01280, EC 6.2.1.3). Catalysed by long-chain-fatty-acid---CoA ligase: ENC22_08435, ENC22_18365, ENC22_19970, ENC22_26585.
  3-Oxostearoyl-[acp] => (3R)-3-Hydroxyoctadecanoyl-[acyl-carrier protein]. 3-Oxostearoyl-[acp] + NADPH + H+ <=> (3R)-3-Hydroxyoctadecanoyl-[acyl-carrier protein] + NADP+ (R07763, EC 1.1.1.100). Catalysed by 3-oxoacyl-[acyl-carrier protein] reductase: ENC22_07305, ENC22_09715, ENC22_16145.
  (3R)-3-Hydroxyoctadecanoyl-[acyl-carrier protein] => (2E)-Octadecenoyl-[acp]. (3R)-3-Hydroxyoctadecanoyl-[acyl-carrier protein] <=> (2E)-Octadecenoyl-[acp] + H2O (R07764, EC 2.3.1.-, 4.2.1.-). Catalysed by 3-hydroxyacyl-[acyl-carrier-protein] dehydratase: fabZ.
  Links Stearoyl-CoA and Oleoyl-CoA. Stearoyl-CoA + NADPH + H+ + Oxygen <=> Oleoyl-CoA + NADP+ + 2 H2O (R12048, EC 1.14.19.-). Catalysed by NADPH-dependent stearoyl-CoA 9-desaturase: ENC22_13230.

Modules complete in this genome
  beta-Oxidation, acyl-CoA synthesis (M00086)
  Fatty acid biosynthesis, elongation (M00083)
  beta-Oxidation (M00087)
